Pathway: Chloroalkane and chloroalkene degradation - Leclercia sp. Colony189
KEGG pathway ler00625
Organism: Leclercia sp. Colony189 (Prokaryotes > Bacteria > Enterobacteria > Leclercia)
Genes are placed on KEGG's reference pathway by orthology. The organism may not use every step.
Class: Metabolism > Xenobiotics biodegradation and metabolism

## Reactions
  Formaldehyde => Formate. Formaldehyde + NAD+ + H2O <=> Formate + NADH + H+ (R00604, EC 1.2.1.46). Catalysed by glutathione-independent formaldehyde dehydrogenase: GNG29_19365.
  Chloroacetaldehyde => Chloroacetic acid. Chloroacetaldehyde + NAD+ + H2O <=> Chloroacetic acid + NADH + H+ (R05286, EC 1.2.1.3). Catalysed by aldehyde dehydrogenase (NAD+): GNG29_02945.
  Chloroacetic acid => Glycolate. Chloroacetic acid + H2O <=> Glycolate + Hydrochloric acid (R05287, EC 3.8.1.3). Catalysed by haloacetate dehalogenase: GNG29_10105.
  trans-3-Chloro-2-propene-1-ol => trans-3-Chloroallyl aldehyde. trans-3-Chloro-2-propene-1-ol + NAD+ <=> trans-3-Chloroallyl aldehyde + NADH + H+ (R05233, EC 1.1.1.1). Catalysed by S-(hydroxymethyl)glutathione dehydrogenase / alcohol dehydrogenase: GNG29_11695, GNG29_19330; acetaldehyde dehydrogenase / alcohol dehydrogenase: adhE (GNG29_12675); alcohol dehydrogenase, propanol-preferring: adhP (GNG29_11010); alcohol dehydrogenase: fucO (GNG29_22620).
  trans-3-Chloroallyl aldehyde => trans-3-Chloroacrylic acid. trans-3-Chloroallyl aldehyde + H2O <=> trans-3-Chloroacrylic acid + 2 H+ (R05237, EC 1.2.1.3). Catalysed by aldehyde dehydrogenase (NAD+): GNG29_02945.
  cis-3-Chloro-2-propene-1-ol => cis-3-Chloroallyl aldehyde. cis-3-Chloro-2-propene-1-ol + NAD+ <=> cis-3-Chloroallyl aldehyde + NADH + H+ (R05234, EC 1.1.1.1). Catalysed by S-(hydroxymethyl)glutathione dehydrogenase / alcohol dehydrogenase: GNG29_11695, GNG29_19330; acetaldehyde dehydrogenase / alcohol dehydrogenase: adhE; alcohol dehydrogenase, propanol-preferring: adhP; alcohol dehydrogenase: fucO.
  cis-3-Chloroallyl aldehyde => cis-3-Chloroacrylic acid. cis-3-Chloroallyl aldehyde + H2O <=> cis-3-Chloroacrylic acid + 2 H+ (R05238, EC 1.2.1.3). Catalysed by aldehyde dehydrogenase (NAD+): GNG29_02945.
